One subsystem of AGORA2 Staphylococcus aureus M0364, a genome-scale metabolic model of Staphylococcus aureus M0364, version 2.01: 33 reactions and 26 genes.

1. (S)-2-methylbutanoyl-CoA:enzyme N6-(dihydrolipoyl)lysine S-(2-methylbutanoyl)transferase, EC 2.3.1.168
   2-methylbutanoyl-CoA(4-) + dihydrolipoamide <=> S-(2-Methylbutanoyl)-dihydrolipoamide + CoA  (cytosol)
   Genes: SYU_RS11115
   MetaNetX MNXR80058

2. 3-methylbutanoyl-CoA:enzyme N6-(dihydrolipoyl)lysine, EC 2.3.1.168
   dihydrolipoamide + Isovaleryl-CoA <=> S-(2-Methylbutanoyl)-dihydrolipoamide + CoA  (cytosol)
   Genes: SYU_RS11115
   MetaNetX MNXR80105

3. LPAMMBT2, EC 1.2.4.4
   2-Methyl-1-hydroxybutyl-TPP + lipoamide <=> S-(2-Methylbutanoyl)-dihydrolipoamide + Thiamine diphosphate  (cytosol)
   Genes: SYU_RS11125 and SYU_RS11120
   MetaNetX MNXR80309

4. Branched-chain alpha-keto acid dehydrogenase, E1 component, beta subunit (EC 1.2.4.4)
   3-methyl-2-oxobutanoate + H+ + Thiamine diphosphate => 2-Methyl-1-hydroxypropyl-TPP + CO2  (cytosol)
   Genes: SYU_RS11120 and SYU_RS11125
   MetaNetX MNXR75110

5. LPAMMPT, EC 1.2.4.4
   2-Methyl-1-hydroxypropyl-TPP + lipoamide <=> S-(2-Methylpropanoyl)-dihydrolipoamide + Thiamine diphosphate  (cytosol)
   Genes: SYU_RS11120 and SYU_RS11125
   MetaNetX MNXR80306

6. 2-methylpropanoyl-coa[c]:enzyme N6-(dihydrolipoyl)lysine, EC 2.3.1.168
   dihydrolipoamide + isobutyryl-CoA(4-) <=> S-(2-Methylpropanoyl)-dihydrolipoamide + CoA  (cytosol)
   Genes: SYU_RS11115
   MetaNetX MNXR79575

7. 3 methyl 2 oxopentanoate decarboxylase, EC 1.2.4.4
   3-methyl-2-oxopentanoate + H+ + Thiamine diphosphate => 2-Methyl-1-hydroxybutyl-TPP + CO2  (cytosol)
   Genes: SYU_RS11120 and SYU_RS11125
   MetaNetX MNXR80308

8. 4-methyl-2-oxopentanoate decarboxylase, EC 1.2.4.4
   4-methyl-2-oxopentanoate + H+ + Thiamine diphosphate => 3-Methyl-1-hydroxybutyl-TPP + CO2  (cytosol)
   Genes: SYU_RS11125 and SYU_RS11120
   MetaNetX MNXR75112

9. LPAMMBT, EC 1.2.4.4
   3-Methyl-1-hydroxybutyl-TPP + lipoamide <=> S-(3-Methylbutanoyl)-dihydrolipoamide + Thiamine diphosphate  (cytosol)
   Genes: SYU_RS11120 and SYU_RS11125
   MetaNetX MNXR80307

10. (S)-2-Aceto-2-hydroxybutanoate pyruvate-lyase (carboxylating), EC 2.2.1.6
   2-Oxobutanoate + Hydroxy ethyl Thiamin diphosphate <=> (S)-2-Aceto-2-hydroxybutanoate + Thiamine diphosphate  (cytosol)
   Genes: 1157026.3.1981_6.peg or 1157026.3.1982_7.peg
   MetaNetX MNXR79679

11. (S)-2-Aceto-2-hydroxybutanoate isomerase, EC 1.1.1.86, 5.4.99.3
   (S)-2-Aceto-2-hydroxybutanoate <=> (R)-3-Hydroxy-3-methyl-2-oxopentanoate  (cytosol)
   Genes: SYU_RS14015
   MetaNetX MNXR76597

12. (R)-2,3-Dihydroxy-3-methylpentanoate:NADP+ oxidoreductase, EC 1.1.1.86
   (R)-2,3-Dihydroxy-3-methylpentanoate + NADP+ <=> (R)-3-Hydroxy-3-methyl-2-oxopentanoate + H+ + NADPH  (cytosol)
   Genes: SYU_RS14015
   MetaNetX MNXR83171

13. ketol-acid reductoisomerase (2-Acetolactate), EC 1.1.1.86
   (S)-2-Aceto-2-hydroxybutanoate + H+ + NADPH <=> (R)-2,3-Dihydroxy-3-methylpentanoate + NADP+  (cytosol)
   Genes: 1157026.3.1983.peg

14. Dihydroxy-acid dehydratase (2,3-dihydroxy-3-methylpentanoate), EC 4.2.1.9
   (R)-2,3-Dihydroxy-3-methylpentanoate => 3-methyl-2-oxopentanoate + H2O  (cytosol)
   Genes: 1157026.3.1980.peg
   MetaNetX MNXR79704

15. Isoleucine Transaminase, EC 2.6.1.42
   2-Oxoglutarate + L-isoleucine <=> 3-methyl-2-oxopentanoate + L-glutamate  (cytosol)
   Genes: 1157026.3.484_18.peg
   Rhea 24804; KEGG R02199; MetaNetX MNXR96228

16. Leucine Transaminase, EC 2.6.1.42, 2.6.1.6, 2.6.1.67
   2-Oxoglutarate + L-leucine <=> 4-methyl-2-oxopentanoate + L-glutamate  (cytosol)
   Genes: 1157026.3.484_18.peg
   Rhea 18324; KEGG R01090; MetaNetX MNXR96229

17. Valine Transaminase, EC 2.6.1.42, 2.6.1.6
   2-Oxoglutarate + L-valine <=> 3-methyl-2-oxobutanoate + L-glutamate  (cytosol)
   Genes: 1157026.3.484_18.peg
   KEGG R01214; MetaNetX MNXR96230

18. 3-methyl-2-oxobutanoate synthase, EC 2.3.3.13, 4.1.3.12
   3-Carboxy-3-hydroxy-4-methylpentanoate + CoA + H+ <=> 3-methyl-2-oxobutanoate + Acetyl-CoA + H2O  (cytosol)
   Genes: 1157026.3.1984.peg
   MetaNetX MNXR3135

19. pyruvatethiamin diphosphate acetaldehydetransferase, EC 2.2.1.6
   H+ + Pyruvate + Thiamine diphosphate => CO2 + Hydroxy ethyl Thiamin diphosphate  (cytosol)
   Genes: SYU_RS04735 or (SYU_RS14005 and SYU_RS14010) or SYU_RS14785 or (SYU_RS09035 and SYU_RS09030)
   MetaNetX MNXR73600

20. 2-Acetolactate pyruvate-lyase (carboxylating), EC 2.2.1.6
   (S)-2-Acetolactate + Thiamine diphosphate <=> Hydroxy ethyl Thiamin diphosphate + Pyruvate  (cytosol)
   Genes: 1157026.3.1981_6.peg or 1157026.3.1982_7.peg
   MetaNetX MNXR70454

21. Lipoamide synthase, EC 1.2.4.1
   S-Acetyldihydrolipoamide + Thiamine diphosphate => Hydroxy ethyl Thiamin diphosphate + lipoamide  (cytosol)
   Genes: SYU_RS09030 and SYU_RS09035
   MetaNetX MNXR79609

22. (S)-2-methylbutanoyl-CoA:oxygen 2,3-oxidoreductase, EC 1.3.8.1
   2 2-methylbutanoyl-CoA(4-) + O2 => 2 2-methylcrotonoyl-CoA(4-) + 2 H2O  (cytosol)
   Genes: SYU_RS04670 or SYU_RS15150
   MetaNetX MNXR79601

23. dihydroxy-acid dehydratase (2,3-dihydroxy-3-methylbutanoate), EC 4.2.1.9
   (R)-2,3-Dihydroxy-3-methylbutanoate => 3-methyl-2-oxobutanoate + H2O  (cytosol)
   Genes: 1157026.3.1980.peg
   MetaNetX MNXR68691

24. 3 hydroxyisobutyrate dehydrogenase, EC 1.1.1.31
   3-hydroxy-2-methylpropanoate + NAD+ => 2-methyl-3-oxopropanoate + H+ + NADH  (cytosol)
   Genes: SYU_RS04950 or SYU_RS15455
   MetaNetX MNXR2960

25. (2R,3S)-3-methylmalate:NAD+ oxidoreductase
   D-erythro-3-Methylmalate + NAD+ => 2-Oxobutanoate + CO2 + NADH  (cytosol)
   Genes: 1157026.3.1985.peg

26. 3-isopropylmalate dehydrogenase (EC 1.1.1.85)
   3-Carboxy-2-hydroxy-4-methylpentanoate + NAD+ <=> 3-Carboxy-4-methyl-2-oxopentanoate + H+ + NADH  (cytosol)
   Genes: 1157026.3.1985.peg
   MetaNetX MNXR3132

27. 2-Oxo-4-methyl-3-carboxypentanoate decarboxylation, EC 1.1.1.85
   3-Carboxy-4-methyl-2-oxopentanoate + H+ => 4-methyl-2-oxopentanoate + CO2  (cytosol)
   MetaNetX MNXR3962

28. 3-isopropylmalate dehydratase, EC 4.2.1.33
   3-Carboxy-2-hydroxy-4-methylpentanoate <=> 2-Isopropylmaleate + H2O  (cytosol)
   Genes: 1157026.3.1986_15.peg or 1157026.3.1987_16.peg
   MetaNetX MNXR3134

29. 2-isopropylmalate hydratase, EC 4.2.1.33
   2-Isopropylmaleate + H2O <=> 3-Carboxy-3-hydroxy-4-methylpentanoate  (cytosol)
   Genes: 1157026.3.1986_15.peg or 1157026.3.1987_16.peg
   MetaNetX MNXR3133

30. ketol-acid reductoisomerase (2,3-dihydroxy-3-methylbutanoate), EC 1.1.1.86
   (R)-2,3-Dihydroxy-3-methylbutanoate + NADP+ <=> (S)-2-Acetolactate + H+ + NADPH  (cytosol)
   Genes: 1157026.3.1983.peg
   MetaNetX MNXR69294

31. (S)-2-Acetolactate isomerase, EC 5.4.99.3, 1.1.1.86
   (S)-2-Acetolactate <=> 2-Oxo-3-hydroxyisovalerate  (cytosol)
   Genes: 1157026.3.1983.peg
   MetaNetX MNXR74397

32. ketol-acid reductoisomerase (2,3-dihydroxy-3-methylbutanoate), EC 1.1.1.86
   (R)-2,3-Dihydroxy-3-methylbutanoate + NADP+ <=> 2-Oxo-3-hydroxyisovalerate + H+ + NADPH  (cytosol)
   Genes: 1157026.3.1983.peg
   MetaNetX MNXR74267

33. 2-Methylacetyl-CoA thiolase, EC 2.3.1.16
   2-methylacetoacetyl-CoA(4-) + CoA => Acetyl-CoA + Propanoyl-CoA  (cytosol)
   Genes: SYU_RS06595 or SYU_RS05545 or SYU_RS04945
   MetaNetX MNXR342

Subsystem: Valine, leucine, and isoleucine metabolism